Inositol phosphate metabolism in Streptococcus pneumoniae GA05578
Subsystem of AGORA2 Streptococcus pneumoniae GA05578, a genome-scale metabolic model of Streptococcus pneumoniae GA05578, version 2.01. It holds 3 reactions and 1 gene.

1. Myo-Inositol 1-Phosphatase, EC 3.1.3.25
   H2O + 1D-myo-inositol 1-phosphate(2-) → myo-inositol + phosphate  (cytosol)
   Genes: CN76_RS09385

2. Myo-Inositol 3-Phosphatase, EC 3.1.3.25
   H2O + 1D-myo-inositol 3-phosphate(2-) → myo-inositol + phosphate  (cytosol)
   Genes: CN76_RS09385

3. Myo-Inositol 4-Phosphatase, EC 3.1.3.25
   H2O + 1D-myo-inositol 4-phosphate(2-) → myo-inositol + phosphate  (cytosol)
   Genes: CN76_RS09385